A KEGG organism pathway
Organism: Vibrio sp. HB236076 (Prokaryotes > Bacteria > other Gammaproteobacteria > Vibrio)
Projected from a reference pathway through KEGG orthologs, so not all of it need apply to this organism.
Only part of this genome's gene assignments is listed here.

Genes:
* dnaK (AB0763_10295): molecular chaperone DnaK [K04043]
* groL (AB0763_12195): chaperonin GroEL [K04077; EC 5.6.1.7]
* groL (AB0763_14435): chaperonin GroEL [K04077; EC 5.6.1.7]
* htpG (AB0763_09545): molecular chaperone HtpG [K04079]

Name of this pathway: Integrated stress response (ISR) signaling pathway - Vibrio sp. HB236076
KEGG pathway vih04156
Class: Cellular Processes > Cell growth and death
